A KEGG organism pathway
Organism: Leishmania panamensis (Eukaryotes > Protists > Euglenozoa > Kinetoplasts)
Projected from a reference pathway through KEGG orthologs, so not all of it need apply to this organism.
Only part of this genome's gene assignments is listed here. (part 2 of 3)

## Further reactions
  trans-Hex-2-enoyl-[acp] <=> Hexanoyl-[acp]. Hexanoyl-[acp] + NAD+ <=> trans-Hex-2-enoyl-[acp] + NADH + H+ (R04955, EC 1.3.1.9). Catalysed by enoyl-[acyl-carrier protein] reductase II: LPMP_200620, LPMP_211500.
  Hexanoyl-[acp] + Malonyl-[acyl-carrier protein] <=> 3-Oxooctanoyl-[acp]. Hexanoyl-[acp] + Malonyl-[acyl-carrier protein] <=> 3-Oxooctanoyl-[acp] + CO2 + Acyl-carrier protein (R04957, EC 2.3.1.179). Catalysed by 3-oxoacyl-[acyl-carrier-protein] synthase II: LPMP_332840.
  3-Oxooctanoyl-[acp] <=> (3R)-3-Hydroxyoctanoyl-[acyl-carrier protein]. (3R)-3-Hydroxyoctanoyl-[acyl-carrier protein] + NADP+ <=> 3-Oxooctanoyl-[acp] + NADPH + H+ (R04536, EC 1.1.1.100). Catalysed by 3-oxoacyl-[acyl-carrier protein] reductase: KAR1.
  trans-Oct-2-enoyl-[acp] <=> Octanoyl-[acp]. Octanoyl-[acp] + NAD+ <=> trans-Oct-2-enoyl-[acp] + NADH + H+ (R04958, EC 1.3.1.9). Catalysed by enoyl-[acyl-carrier protein] reductase II: LPMP_200620, LPMP_211500.
  Octanoyl-[acp] + Malonyl-[acyl-carrier protein] <=> 3-Oxodecanoyl-[acp]. Octanoyl-[acp] + Malonyl-[acyl-carrier protein] <=> 3-Oxodecanoyl-[acp] + CO2 + Acyl-carrier protein (R04960, EC 2.3.1.179). Catalysed by 3-oxoacyl-[acyl-carrier-protein] synthase II: LPMP_332840.
  3-Oxodecanoyl-[acp] <=> (3R)-3-Hydroxydecanoyl-[acyl-carrier protein]. (3R)-3-Hydroxydecanoyl-[acyl-carrier protein] + NADP+ <=> 3-Oxodecanoyl-[acp] + NADPH (R04534, EC 1.1.1.100). Catalysed by 3-oxoacyl-[acyl-carrier protein] reductase: KAR1.
  trans-Dec-2-enoyl-[acp] <=> Decanoyl-[acp]. Decanoyl-[acp] + NAD+ <=> trans-Dec-2-enoyl-[acp] + NADH + H+ (R04961, EC 1.3.1.9). Catalysed by enoyl-[acyl-carrier protein] reductase II: LPMP_200620, LPMP_211500.
  Decanoyl-[acp] + Malonyl-[acyl-carrier protein] <=> 3-Oxododecanoyl-[acp]. Decanoyl-[acp] + Malonyl-[acyl-carrier protein] <=> 3-Oxododecanoyl-[acp] + CO2 + Acyl-carrier protein (R04963, EC 2.3.1.179). Catalysed by 3-oxoacyl-[acyl-carrier-protein] synthase II: LPMP_332840.
  3-Oxododecanoyl-[acp] <=> (3R)-3-Hydroxydodecanoyl-[acyl-carrier protein]. (3R)-3-Hydroxydodecanoyl-[acyl-carrier protein] + NADP+ <=> 3-Oxododecanoyl-[acp] + NADPH + H+ (R04964, EC 1.1.1.100). Catalysed by 3-oxoacyl-[acyl-carrier protein] reductase: KAR1.
  trans-Dodec-2-enoyl-[acp] <=> Dodecanoyl-[acyl-carrier protein]. Dodecanoyl-[acyl-carrier protein] + NAD+ <=> trans-Dodec-2-enoyl-[acp] + NADH + H+ (R04724, EC 1.3.1.9). Catalysed by enoyl-[acyl-carrier protein] reductase II: LPMP_200620, LPMP_211500.
  Dodecanoyl-[acyl-carrier protein] + Malonyl-[acyl-carrier protein] <=> 3-Oxotetradecanoyl-[acp]. Dodecanoyl-[acyl-carrier protein] + Malonyl-[acyl-carrier protein] <=> 3-Oxotetradecanoyl-[acp] + CO2 + Acyl-carrier protein (R04726, EC 2.3.1.179). Catalysed by 3-oxoacyl-[acyl-carrier-protein] synthase II: LPMP_332840.
  3-Oxotetradecanoyl-[acp] <=> (3R)-3-Hydroxytetradecanoyl-[acyl-carrier protein]. (3R)-3-Hydroxytetradecanoyl-[acyl-carrier protein] + NADP+ <=> 3-Oxotetradecanoyl-[acp] + NADPH + H+ (R04566, EC 1.1.1.100). Catalysed by 3-oxoacyl-[acyl-carrier protein] reductase: KAR1.
  trans-Tetradec-2-enoyl-[acp] <=> Tetradecanoyl-[acp]. Tetradecanoyl-[acp] + NAD+ <=> trans-Tetradec-2-enoyl-[acp] + NADH + H+ (R04966, EC 1.3.1.9). Catalysed by enoyl-[acyl-carrier protein] reductase II: LPMP_200620, LPMP_211500.
  Tetradecanoyl-[acp] + Malonyl-[acyl-carrier protein] <=> 3-Oxohexadecanoyl-[acp]. Tetradecanoyl-[acp] + Malonyl-[acyl-carrier protein] <=> 3-Oxohexadecanoyl-[acp] + CO2 + Acyl-carrier protein (R04968, EC 2.3.1.179). Catalysed by 3-oxoacyl-[acyl-carrier-protein] synthase II: LPMP_332840.
  3-Oxohexadecanoyl-[acp] <=> (3R)-3-Hydroxypalmitoyl-[acyl-carrier protein]. (3R)-3-Hydroxypalmitoyl-[acyl-carrier protein] + NADP+ <=> 3-Oxohexadecanoyl-[acp] + NADPH + H+ (R04543, EC 1.1.1.100). Catalysed by 3-oxoacyl-[acyl-carrier protein] reductase: KAR1.
  trans-Hexadec-2-enoyl-[acp] <=> Hexadecanoyl-[acp]. Hexadecanoyl-[acp] + NAD+ <=> trans-Hexadec-2-enoyl-[acp] + NADH + H+ (R04969, EC 1.3.1.9). Catalysed by enoyl-[acyl-carrier protein] reductase II: LPMP_200620, LPMP_211500.
  Cycloartenol <=> 24-Methylidenecycloartanol. Cycloartenol + S-Adenosyl-L-methionine <=> 24-Methylidenecycloartanol + S-Adenosyl-L-homocysteine (R07481, EC 2.1.1.41). Catalysed by sterol 24-C-methyltransferase: LMSMT (LPMP_352450).
  3-Hydroxypropionyl-CoA <=> Propenoyl-CoA. 3-Hydroxypropionyl-CoA <=> Propenoyl-CoA + H2O (R03045, EC 4.2.1.17). Catalysed by enoyl-CoA hydratase: LPMP_292330.
  Zymosterol <=> Fecosterol. S-Adenosyl-L-methionine + Zymosterol <=> S-Adenosyl-L-homocysteine + Fecosterol (R04427, EC 2.1.1.41). Catalysed by sterol 24-C-methyltransferase: LMSMT.
  Fecosterol <=> Episterol (R07497). Catalysed by C-8 sterol isomerase: LPMP_292170.
  3-Oxo-OPC8-CoA <=> OPC6-CoA. OPC6-CoA + Acetyl-CoA <=> CoA + 3-Oxo-OPC8-CoA (R07891, EC 2.3.1.16). Catalysed by acetyl-CoA acyltransferase: LPMP_230850, LPMP_311560.
  3-Oxo-OPC6-CoA <=> OPC4-CoA. OPC4-CoA + Acetyl-CoA <=> CoA + 3-Oxo-OPC6-CoA (R07895, EC 2.3.1.16). Catalysed by acetyl-CoA acyltransferase: LPMP_230850, LPMP_311560.
  3-Oxo-OPC4-CoA <=> (+)-7-Isojasmonic acid CoA. (+)-7-Isojasmonic acid CoA + Acetyl-CoA <=> CoA + 3-Oxo-OPC4-CoA (R07899, EC 2.3.1.16). Catalysed by acetyl-CoA acyltransferase: LPMP_230850, LPMP_311560.
  Dolichyl phosphate <=> N-Acetyl-D-glucosaminyldiphosphodolichol. UDP-N-acetyl-alpha-D-glucosamine + Dolichyl phosphate <=> UMP + N-Acetyl-D-glucosaminyldiphosphodolichol (R05969, EC 2.7.8.15). Catalysed by UDP-N-acetylglucosamine--dolichyl-phosphate N-acetylglucosaminephosphotransferase: LPMP_354300.
  (GlcNAc)2 (Man)3 (PP-Dol)1 <=> (GlcNAc)2 (Man)4 (PP-Dol)1. G00005 + GDP-D-mannose <=> G10526 + GDP (R06127, EC 2.4.1.131). Catalysed by alpha-1,2-mannosyltransferase: ALG11 (LPMP_345080).
  (GlcNAc)2 (Man)4 (PP-Dol)1 <=> (GlcNAc)2 (Man)5 (PP-Dol)1. G10526 + GDP-D-mannose <=> G00006 + GDP (R06128, EC 2.4.1.131). Catalysed by alpha-1,2-mannosyltransferase: ALG11.
  (GlcNAc)2 (Man)5 (PP-Dol)1 <=> (GlcNAc)2 (Man)6 (PP-Dol)1. Dolichyl phosphate D-mannose + G00006 <=> Dolichyl phosphate + G10595 (R06258, EC 2.4.1.258). Catalysed by alpha-1,3-mannosyltransferase: ALG3 (LPMP_352120).
  Pyruvate <=> Phosphoenolpyruvate. ATP + Pyruvate + Orthophosphate <=> AMP + Phosphoenolpyruvate + Diphosphate (R00206, EC 2.7.9.1). Catalysed by pyruvate, orthophosphate dikinase: LPMP_111010.
  D-Erythrose 4-phosphate + Glycerone phosphate <=> Sedoheptulose 1,7-bisphosphate. Sedoheptulose 1,7-bisphosphate <=> Glycerone phosphate + D-Erythrose 4-phosphate (R01829, EC 4.1.2.13). Catalysed by fructose-bisphosphate aldolase, class I: ALD.
  D-Erythrose 4-phosphate + D-Fructose 6-phosphate <=> Sedoheptulose 7-phosphate + D-Glyceraldehyde 3-phosphate. Sedoheptulose 7-phosphate + D-Glyceraldehyde 3-phosphate <=> D-Erythrose 4-phosphate + D-Fructose 6-phosphate (R08575, EC 2.2.1.2). Catalysed by transaldolase: LPMP_160730.
  7,8-Dihydroneopterin 3'-triphosphate <=> 7,8-Dihydroneopterin. 7,8-Dihydroneopterin 3'-triphosphate + 3 H2O <=> 7,8-Dihydroneopterin + 3 Orthophosphate (R04620, EC 3.1.3.1). Catalysed by alkaline phosphatase D: LPMP_181030.
  Dihydropteroate <=> Dihydrofolate. ATP + Dihydropteroate + L-Glutamate <=> ADP + Orthophosphate + Dihydrofolate (R02237, EC 6.3.2.17). Catalysed by folylpolyglutamate synthase: FPGS (LPMP_352670).
  Dihydrofolate <=> Tetrahydrofolate. Tetrahydrofolate + NAD+ <=> Dihydrofolate + NADH + H+ (R00936, EC 1.5.1.3). Catalysed by dihydrofolate reductase / thymidylate synthase: DHFR-TS.
  Dihydrofolate <=> Tetrahydrofolate. Tetrahydrofolate + NADP+ <=> Dihydrofolate + NADPH + H+ (R00939, EC 1.5.1.3). Catalysed by dihydrofolate reductase / thymidylate synthase: DHFR-TS.
  1-(5'-Phosphoribosyl)-5-amino-4-(N-succinocarboxamide)-imidazole <=> 1-(5'-Phosphoribosyl)-5-amino-4-imidazolecarboxamide. 1-(5'-Phosphoribosyl)-5-amino-4-(N-succinocarboxamide)-imidazole <=> Fumarate + 1-(5'-Phosphoribosyl)-5-amino-4-imidazolecarboxamide (R04559, EC 4.3.2.2). Catalysed by adenylosuccinate lyase: ASL.
  5-Oxopentanoate <=> Glutarate. 5-Oxopentanoate + NAD+ + H2O <=> Glutarate + NADH + H+ (R02401, EC 1.2.1.20). Catalysed by succinate-semialdehyde dehydrogenase / glutarate-semialdehyde dehydrogenase: LPMP_351810.
  beta-D-Glucose 6-phosphate <=> D-Glucono-1,5-lactone 6-phosphate. beta-D-Glucose 6-phosphate + NADP+ <=> D-Glucono-1,5-lactone 6-phosphate + NADPH + H+ (R02736, EC 1.1.1.363, 1.1.1.49). Catalysed by glucose-6-phosphate 1-dehydrogenase: G6PD (LPMP_200330).
  beta-D-Glucose 6-phosphate <=> D-Glucono-1,5-lactone 6-phosphate. beta-D-Glucose 6-phosphate + NAD+ <=> D-Glucono-1,5-lactone 6-phosphate + NADH + H+ (R10907, EC 1.1.1.363). Catalysed by glucose-6-phosphate 1-dehydrogenase: G6PD.
  alpha-D-Glucose 6-phosphate <=> beta-D-Glucose 6-phosphate (R02739, EC 5.3.1.9). Catalysed by glucose-6-phosphate isomerase: PGI.
  Protoporphyrinogen IX <=> Protoporphyrin. Protoporphyrinogen IX + 3 Quinone <=> Protoporphyrin + 3 Hydroquinone (R09489, EC 1.3.5.3). Catalysed by menaquinone-dependent protoporphyrinogen oxidase: LPMP_061270.
  Malonyl-[acp] methyl ester <=> 3-Ketoglutaryl-[acp] methyl ester. Malonyl-[acp] methyl ester + Malonyl-[acyl-carrier protein] <=> 3-Ketoglutaryl-[acp] methyl ester + CO2 + Acyl-carrier protein (R10115, EC 2.3.1.179). Catalysed by 3-oxoacyl-[acyl-carrier-protein] synthase II: LPMP_332840.
  3-Ketoglutaryl-[acp] methyl ester <=> 3-Hydroxyglutaryl-[acp] methyl ester. 3-Ketoglutaryl-[acp] methyl ester + NADPH + H+ <=> 3-Hydroxyglutaryl-[acp] methyl ester + NADP+ (R10116, EC 1.1.1.100). Catalysed by 3-oxoacyl-[acyl-carrier protein] reductase: KAR1.
  Glutaryl-[acp] methyl ester <=> 3-Ketopimeloyl-[acp] methyl ester. Glutaryl-[acp] methyl ester + Malonyl-[acyl-carrier protein] <=> 3-Ketopimeloyl-[acp] methyl ester + CO2 + Acyl-carrier protein (R10119, EC 2.3.1.179). Catalysed by 3-oxoacyl-[acyl-carrier-protein] synthase II: LPMP_332840.
  3-Ketopimeloyl-[acp] methyl ester <=> 3-Hydroxypimeloyl-[acp] methyl ester. 3-Ketopimeloyl-[acp] methyl ester + NADPH + H+ <=> 3-Hydroxypimeloyl-[acp] methyl ester + NADP+ (R10120, EC 1.1.1.100). Catalysed by 3-oxoacyl-[acyl-carrier protein] reductase: KAR1.
  Riboflavin <=> FMN. ATP + Riboflavin <=> ADP + FMN (R00549, EC 2.7.1.26). Catalysed by riboflavin kinase: LPMP_343010.
  FMN <=> FAD. ATP + FMN <=> Diphosphate + FAD (R00161, EC 2.7.7.2). Catalysed by FAD synthetase: LPMP_280270.
  1-Phosphatidyl-D-myo-inositol <=> (GlcNAc)1 (Ino-P)1. UDP-N-acetyl-D-glucosamine + 1-Phosphatidyl-D-myo-inositol <=> UDP + G00143 (R05916, EC 2.4.1.198). Catalysed by phosphatidylinositol N-acetylglucosaminyltransferase subunit C: LPMP_351760.
  (GlcNAc)1 (Ino-P)1 <=> (GlcN)1 (Ino-P)1. G00143 + H2O <=> G00144 + Acetate (R05917, EC 3.5.1.89). Catalysed by N-acetylglucosaminylphosphatidylinositol deacetylase: GPI12 (LPMP_090060).
  (GlcN)1 (Ino(acyl)-P)1 <=> (GlcN)1 (Ino(acyl)-P)1 (Man)1. Dolichyl phosphate D-mannose + G00145 <=> Dolichyl phosphate + G00146 (R05919, EC 2.4.1.-). Catalysed by GPI mannosyltransferase 1 subunit M: GPI14 (LPMP_301980).
  L-Homoserine <=> O-Phospho-L-homoserine. ATP + L-Homoserine <=> ADP + O-Phospho-L-homoserine (R01771, EC 2.7.1.39). Catalysed by homoserine kinase: LPMP_303040.
  L-Cystathionine <=> L-Homocysteine. L-Cystathionine + H2O <=> L-Homocysteine + Ammonia + Pyruvate (R01286, EC 4.4.1.13). Catalysed by kynurenine---oxoglutarate transaminase / cysteine-S-conjugate beta-lyase / glutamine---phenylpyruvate transaminase: LPMP_331400.
  5-Carboxy-2-pentenoyl-CoA <=> (3S)-3-Hydroxyadipyl-CoA. 5-Carboxy-2-pentenoyl-CoA + H2O <=> (3S)-3-Hydroxyadipyl-CoA (R06942, EC 4.2.1.17). Catalysed by enoyl-CoA hydratase: LPMP_292330.
  (3S)-3-Hydroxyadipyl-CoA <=> 3-Oxoadipyl-CoA. (3S)-3-Hydroxyadipyl-CoA + NAD+ <=> 3-Oxoadipyl-CoA + NADH + H+ (R06941, EC 1.1.1.35). Catalysed by 3-hydroxyacyl-CoA dehydrogenase: LPMP_351170.
  3-Oxoadipyl-CoA <=> Succinyl-CoA. Succinyl-CoA + Acetyl-CoA <=> CoA + 3-Oxoadipyl-CoA (R00829, EC 2.3.1.16). Catalysed by acetyl-CoA acyltransferase: LPMP_230850, LPMP_311560.
  Nicotinate D-ribonucleotide <=> Deamino-NAD+. ATP + Nicotinate D-ribonucleotide <=> Diphosphate + Deamino-NAD+ (R03005, EC 2.7.7.1, 2.7.7.18). Catalysed by nicotinamide mononucleotide adenylyltransferase: LPMP_171300.
  3-Methylcrotonyl-CoA <=> 3-Methylglutaconyl-CoA. ATP + 3-Methylcrotonyl-CoA + HCO3- <=> ADP + Orthophosphate + 3-Methylglutaconyl-CoA (R04138, EC 6.4.1.4). Catalysed by 3-methylcrotonyl-CoA carboxylase alpha subunit: LPMP_313020.
  D-Fructose 6-phosphate <=> D-Mannose 6-phosphate. D-Mannose 6-phosphate <=> D-Fructose 6-phosphate (R00772, EC 5.3.1.8). Catalysed by mannose-6-phosphate isomerase: PMI (LPMP_321670).
  Pyruvate <=> L-Alanine. L-Alanine + 2-Oxoglutarate <=> Pyruvate + L-Glutamate (R00258, EC 2.6.1.2). Catalysed by alanine transaminase: ALAT (LPMP_120630).
  N-Acetyl-L-citrulline <=> L-Citrulline. N-Acetyl-L-citrulline + H2O <=> Acetate + L-Citrulline (R09107, EC 3.5.1.16). Catalysed by acetylornithine deacetylase: LPMP_070300, LPMP_291620.
  (R)-4'-Phosphopantothenoyl-L-cysteine <=> Pantetheine 4'-phosphate. (R)-4'-Phosphopantothenoyl-L-cysteine <=> Pantetheine 4'-phosphate + CO2 (R03269, EC 4.1.1.36). Catalysed by phosphopantothenoylcysteine decarboxylase: LPMP_301520.
  Acetate <=> Acetyl-CoA. ATP + Acetate + CoA <=> AMP + Diphosphate + Acetyl-CoA (R00235, EC 6.2.1.1). Catalysed by acetyl-CoA synthetase: LPMP_230580.
  D-Glucose 1-phosphate <=> UDP-glucose. UTP + D-Glucose 1-phosphate <=> Diphosphate + UDP-glucose (R00289, EC 2.7.7.64). Catalysed by UDP-sugar pyrophosphorylase: USP (LPMP_171130).
  AMP <=> IMP. AMP + H2O <=> IMP + Ammonia (R00181, EC 3.5.4.6). Catalysed by AMP deaminase: LPMP_344650.
  Adenosine <=> Inosine. Adenosine + H2O <=> Inosine + Ammonia (R01560, EC 3.5.4.4). Catalysed by adenosine deaminase: AAH (LPMP_342010).
  L-Tryptophan <=> Tryptamine. L-Tryptophan <=> Tryptamine + CO2 (R00685, EC 4.1.1.105, 4.1.1.28). Catalysed by aromatic-L-amino-acid/L-tryptophan decarboxylase: LPMP_302430.
  2-trans,6-trans-Farnesal <=> Farnesoic acid. 2-trans,6-trans-Farnesal + NAD+ + H2O <=> Farnesoic acid + NADH + H+ (R08146, EC 1.2.1.3). Catalysed by aldehyde dehydrogenase (NAD+): ALDH2 (LPMP_251150).
  L-Glutamine <=> Carbamoyl phosphate. 2 ATP + L-Glutamine + HCO3- + H2O <=> 2 ADP + Orthophosphate + L-Glutamate + Carbamoyl phosphate (R00575, EC 6.3.5.5). Catalysed by carbamoyl-phosphate synthase: LPMP_160580.
  Carbamoyl phosphate <=> N-Carbamoyl-L-aspartate. Carbamoyl phosphate + L-Aspartate <=> Orthophosphate + N-Carbamoyl-L-aspartate (R01397, EC 2.1.3.2). Catalysed by aspartate carbamoyltransferase catalytic subunit: LPMP_160540.
  N-Carbamoyl-L-aspartate <=> (S)-Dihydroorotate. (S)-Dihydroorotate + H2O <=> N-Carbamoyl-L-aspartate (R01993, EC 3.5.2.3). Catalysed by dihydroorotase: LPMP_160570.
  (S)-Dihydroorotate <=> Orotate. (S)-Dihydroorotate + Fumarate <=> Orotate + Succinate (R01867, EC 1.3.98.1). Catalysed by dihydroorotate dehydrogenase (fumarate): DHODH (LPMP_160530).
  Orotate + 5-Phospho-alpha-D-ribose 1-diphosphate <=> Orotidine 5'-phosphate. Orotidine 5'-phosphate + Diphosphate <=> Orotate + 5-Phospho-alpha-D-ribose 1-diphosphate (R01870, EC 2.4.2.10). Catalysed by uridine monophosphate synthetase: LPMP_160550.
  Orotidine 5'-phosphate <=> UMP. Orotidine 5'-phosphate <=> UMP + CO2 (R00965, EC 4.1.1.23). Catalysed by uridine monophosphate synthetase: LPMP_160550.
  L-Serine <=> O-Acetyl-L-serine. L-Serine + Acetyl-CoA <=> O-Acetyl-L-serine + CoA (R00586, EC 2.3.1.30). Catalysed by serine O-acetyltransferase: SAT (LPMP_202580).
  L-Tyrosine <=> Tyramine. L-Tyrosine <=> Tyramine + CO2 (R00736, EC 4.1.1.28). Catalysed by aromatic-L-amino-acid/L-tryptophan decarboxylase: LPMP_302430.
  D-Fructose 6-phosphate <=> D-Glucosamine 6-phosphate. L-Glutamine + D-Fructose 6-phosphate <=> L-Glutamate + D-Glucosamine 6-phosphate (R00768, EC 2.6.1.16). Catalysed by glutamine---fructose-6-phosphate transaminase (isomerizing): LPMP_060920.
  (2R)-3-Sulfolactate <=> 3-Sulfopyruvate. (2R)-3-Sulfolactate + NAD+ <=> 3-Sulfopyruvate + NADH + H+ (R07136, EC 1.1.1.37). Catalysed by malate dehydrogenase: CMDH; malate dehydrogenase: LPMP_190680, MMDH, LPMP_200190, LPMP_200200, LPMP_200210.
  N-Acetylornithine <=> L-Ornithine. N-Acetylornithine + H2O <=> Acetate + L-Ornithine (R00669, EC 3.5.1.16). Catalysed by acetylornithine deacetylase: LPMP_070300, LPMP_291620.
  L-Arginine <=> L-Ornithine + Urea. L-Arginine + H2O <=> L-Ornithine + Urea (R00551, EC 3.5.3.1). Catalysed by arginase: LPMP_341340.
  L-Tyrosine <=> 3-(4-Hydroxyphenyl)pyruvate. L-Tyrosine + 2-Oxoglutarate <=> 3-(4-Hydroxyphenyl)pyruvate + L-Glutamate (R00734, EC 2.6.1.5). Catalysed by tyrosine aminotransferase: TAT.
  3-Hydroxypropionyl-CoA <=> 3-Hydroxypropanoate. 3-Hydroxypropanoate + CoA <=> 3-Hydroxypropionyl-CoA + H2O (R03158, EC 3.1.2.4). Catalysed by 3-hydroxyisobutyryl-CoA hydrolase: LPMP_323800.
  Palmitoyl-CoA <=> 3-Dehydrosphinganine. Palmitoyl-CoA + L-Serine <=> 3-Dehydrosphinganine + CoA + CO2 (R01281, EC 2.3.1.50). Catalysed by serine palmitoyltransferase: LPMP_340300.
  (Glc)2 (GlcNAc)2 (Man)9 (Asn)1 <=> (Glc)1 (GlcNAc)2 (Man)9 (Asn)1. H2O + G00171 <=> D-Glucose + G00010 (R05980, EC 3.2.1.207). Catalysed by mannosyl-oligosaccharide alpha-1,3-glucosidase: LPMP_180090.
  (Glc)1 (GlcNAc)2 (Man)9 (Asn)1 <=> (GlcNAc)2 (Man)9 (Asn)1. H2O + G00010 <=> D-Glucose + G00011 (R05981, EC 3.2.1.207). Catalysed by mannosyl-oligosaccharide alpha-1,3-glucosidase: LPMP_180090.
  3-Aminopropanal <=> beta-Alanine. 3-Aminopropanal + NAD+ + H2O <=> beta-Alanine + NADH + H+ (R00904, EC 1.2.1.3). Catalysed by aldehyde dehydrogenase (NAD+): ALDH2.
  L-Serine + L-Homocysteine <=> L-Cystathionine. L-Serine + L-Homocysteine <=> L-Cystathionine + H2O (R01290, EC 4.2.1.22). Catalysed by cystathionine beta-synthase: CYSB (LPMP_170210).
  N4-Acetylaminobutanal <=> 4-Acetamidobutanoate. N4-Acetylaminobutanal + NAD+ + H2O <=> 4-Acetamidobutanoate + NADH + H+ (R05050, EC 1.2.1.3). Catalysed by aldehyde dehydrogenase (NAD+): ALDH2.
  5-Hydroxy-L-tryptophan <=> Serotonin. 5-Hydroxy-L-tryptophan <=> Serotonin + CO2 (R02701, EC 4.1.1.28). Catalysed by aromatic-L-amino-acid/L-tryptophan decarboxylase: LPMP_302430.
  3,4-Dihydroxy-L-phenylalanine <=> Dopamine. 3,4-Dihydroxy-L-phenylalanine <=> Dopamine + CO2 (R02080, EC 4.1.1.28). Catalysed by aromatic-L-amino-acid/L-tryptophan decarboxylase: LPMP_302430.
  (S)-1-Pyrroline-5-carboxylate <=> L-Proline. L-Proline + NADP+ <=> (S)-1-Pyrroline-5-carboxylate + NADPH + H+ (R01251, EC 1.5.1.2). Catalysed by pyrroline-5-carboxylate reductase: P5CR (LPMP_131550).
  Phosphatidate <=> 1,2-Diacyl-sn-glycerol. Phosphatidate + H2O <=> 1,2-Diacyl-sn-glycerol + Orthophosphate (R02239, EC 3.1.3.4). Catalysed by phosphatidate phosphatase LPIN: LPMP_060790.
  2,5-Dioxopentanoate <=> 2-Oxoglutarate. 2,5-Dioxopentanoate + NADP+ + H2O <=> 2-Oxoglutarate + NADPH + H+ (R00264, EC 1.2.1.3). Catalysed by aldehyde dehydrogenase (NAD+): ALDH2.
  (S)-1-Pyrroline-5-carboxylate <=> L-Proline. L-Proline + NAD+ <=> (S)-1-Pyrroline-5-carboxylate + NADH + H+ (R01248, EC 1.5.1.2). Catalysed by pyrroline-5-carboxylate reductase: P5CR.
  Geranyl diphosphate <=> Dimethylallyl diphosphate + Isopentenyl diphosphate. Dimethylallyl diphosphate + Isopentenyl diphosphate <=> Diphosphate + Geranyl diphosphate (R01658, EC 2.5.1.1). Catalysed by farnesyl diphosphate synthase: FPPS (LPMP_221240).
  trans,trans-Farnesyl diphosphate <=> Geranyl diphosphate + Isopentenyl diphosphate. Geranyl diphosphate + Isopentenyl diphosphate <=> Diphosphate + trans,trans-Farnesyl diphosphate (R02003, EC 2.5.1.10). Catalysed by farnesyl diphosphate synthase: FPPS.
  Phenylpyruvate <=> L-Phenylalanine. L-Phenylalanine + 2-Oxoglutarate <=> Phenylpyruvate + L-Glutamate (R00694, EC 2.6.1.5). Catalysed by tyrosine aminotransferase: TAT.
  Succinate semialdehyde <=> Succinate. Succinate semialdehyde + NAD+ + H2O <=> Succinate + NADH + H+ (R00713, EC 1.2.1.16). Catalysed by succinate-semialdehyde dehydrogenase / glutarate-semialdehyde dehydrogenase: LPMP_351810.
  Succinate semialdehyde <=> Succinate. Succinate semialdehyde + NADP+ + H2O <=> Succinate + NADPH + H+ (R00714, EC 1.2.1.16, 1.2.1.79). Catalysed by succinate-semialdehyde dehydrogenase / glutarate-semialdehyde dehydrogenase: LPMP_351810.
  1-Acylglycerol <=> Glycerol. 1-Acylglycerol + H2O <=> Glycerol + Fatty acid (R01351, EC 3.1.1.23). Catalysed by acylglycerol lipase: LPMP_311050.
  Ethanolamine phosphate <=> CDP-ethanolamine. CTP + Ethanolamine phosphate <=> Diphosphate + CDP-ethanolamine (R02038, EC 2.7.7.14). Catalysed by ethanolamine-phosphate cytidylyltransferase: LPMP_320950.
  UDP-glucose <=> UDP-4-dehydro-6-deoxy-D-glucose. UDP-glucose <=> UDP-4-dehydro-6-deoxy-D-glucose + H2O (R00293, EC 4.2.1.76). Catalysed by UDP-glucose 4,6-dehydratase: LPMP_262190.
  D-Glucuronate 1-phosphate <=> UDP-glucuronate. UTP + D-Glucuronate 1-phosphate <=> Diphosphate + UDP-glucuronate (R01381, EC 2.7.7.64). Catalysed by UDP-sugar pyrophosphorylase: USP.
  Sphingosine 1-phosphate <=> Ethanolamine phosphate. Sphingosine 1-phosphate <=> Ethanolamine phosphate + Hexadecenal (R06516, EC 4.1.2.27). Catalysed by sphinganine-1-phosphate aldolase: SPL (LPMP_302310).
  beta-L-Arabinose 1-phosphate <=> UDP-L-arabinose. UTP + beta-L-Arabinose 1-phosphate <=> Diphosphate + UDP-L-arabinose (R03077, EC 2.7.7.64). Catalysed by UDP-sugar pyrophosphorylase: USP.
  UDP-alpha-D-galactose <=> UDP-alpha-D-galactofuranose (R00505, EC 5.4.99.9). Catalysed by UDP-galactopyranose mutase: GLF (LPMP_180190).
  Hexadecanoic acid <=> Palmitoyl-CoA. ATP + Hexadecanoic acid + CoA <=> AMP + Palmitoyl-CoA + Diphosphate (R01280, EC 6.2.1.3). Catalysed by long-chain-fatty-acid---CoA ligase: LPMP_010510, LPMP_010530.
  Ubiquinone + NADH + H+ => Ubiquinol + NAD+. Ubiquinone + NADH + H+ + 4 H+ <=> Ubiquinol + NAD+ + 4 H+ (R11945, EC 7.1.1.2). Catalysed by NADH dehydrogenase (ubiquinone) flavoprotein 2: LPMP_170230.
  Ubiquinone + Succinate <=> Ubiquinol + Fumarate (R13223, EC 1.3.5.1). Catalysed by succinate dehydrogenase (ubiquinone) flavoprotein subunit: LPMP_241600.
  2-Oxoadipate <=> Glutaryl-CoA. 2-Oxoadipate + CoA + NAD+ <=> Glutaryl-CoA + CO2 + NADH + H+ (R01933, EC 1.2.1.-). Catalysed by dihydrolipoyl dehydrogenase: GCVL-1, LPMP_312470, LPMP_312480, GCVL-2; 2-oxoglutarate dehydrogenase E2 component (dihydrolipoamide succinyltransferase): LPMP_282560.
  Malonyl-[acyl-carrier protein] + Hexadecanoyl-[acp] <=> 3-Oxostearoyl-[acp]. Hexadecanoyl-[acp] + Malonyl-[acyl-carrier protein] <=> 3-Oxostearoyl-[acp] + Acyl-carrier protein + CO2 (R07762, EC 2.3.1.179). Catalysed by 3-oxoacyl-[acyl-carrier-protein] synthase II: LPMP_332840.
  3-Oxostearoyl-[acp] <=> (3R)-3-Hydroxyoctadecanoyl-[acyl-carrier protein]. 3-Oxostearoyl-[acp] + NADPH + H+ <=> (3R)-3-Hydroxyoctadecanoyl-[acyl-carrier protein] + NADP+ (R07763, EC 1.1.1.100). Catalysed by 3-oxoacyl-[acyl-carrier protein] reductase: KAR1.
  (2E)-Octadecenoyl-[acp] <=> Octadecanoyl-[acyl-carrier protein]. (2E)-Octadecenoyl-[acp] + NADH + H+ <=> Octadecanoyl-[acyl-carrier protein] + NAD+ (R07765, EC 1.3.1.9). Catalysed by enoyl-[acyl-carrier protein] reductase II: LPMP_200620, LPMP_211500.
  Malonyl-CoA <=> Very-long-chain 3-oxoacyl-CoA. Very-long-chain acyl-CoA + Malonyl-CoA <=> Very-long-chain 3-oxoacyl-CoA + CO2 + CoA (R10825, EC 2.3.1.199). Catalysed by elongation of very long chain fatty acids protein 4: LPMP_321230.
  Acetoacetyl-CoA <=> Acetoacetate. Succinyl-CoA + Acetoacetate <=> Succinate + Acetoacetyl-CoA (R00410, EC 2.8.3.5). Catalysed by 3-oxoacid CoA-transferase: LPMP_301880.
  Propanoyl-CoA <=> 2-Methylacetoacetyl-CoA. Propanoyl-CoA + Acetyl-CoA <=> CoA + 2-Methylacetoacetyl-CoA (R00927, EC 2.3.1.16). Catalysed by acetyl-CoA acyltransferase: LPMP_230850, LPMP_311560.
  L-Glutamate <=> L-Glutamine. L-Glutamine + H2O <=> L-Glutamate + Ammonia (R00256, EC 6.3.5.5). Catalysed by carbamoyl-phosphate synthase: LPMP_160580.
  2-Oxoglutarate <=> L-Glutamate. L-Glutamate + NAD+ + H2O <=> 2-Oxoglutarate + Ammonia + NADH + H+ (R00243, EC 1.4.1.2). Catalysed by glutamate dehydrogenase: GDH (LPMP_151020).
  Pyridoxine <=> Pyridoxine phosphate. ATP + Pyridoxine <=> ADP + Pyridoxine phosphate (R01909, EC 2.7.1.35). Catalysed by pyridoxine kinase: LPMP_301300.
  Acetate <=> Acetyl adenylate. ATP + Acetate <=> Diphosphate + Acetyl adenylate (R00316, EC 6.2.1.1). Catalysed by acetyl-CoA synthetase: LPMP_230580.
  Acetyl adenylate <=> Acetyl-CoA. Acetyl adenylate + CoA <=> AMP + Acetyl-CoA (R00236, EC 6.2.1.1). Catalysed by acetyl-CoA synthetase: LPMP_230580.
  Acetaldehyde <=> Acetate. Acetaldehyde + NAD+ + H2O <=> Acetate + NADH + H+ (R00710, EC 1.2.1.3). Catalysed by aldehyde dehydrogenase (NAD+): ALDH2.
  Pyruvate <=> Acetyl-CoA. Pyruvate + CoA + NAD+ <=> Acetyl-CoA + CO2 + NADH + H+ (R00209, EC 1.2.1.104). Catalysed by pyruvate dehydrogenase E1 component subunit alpha: LPMP_181340; pyruvate dehydrogenase E1 component subunit beta: LPMP_251790; dihydrolipoyl dehydrogenase: GCVL-1, LPMP_312470, LPMP_312480, GCVL-2; pyruvate dehydrogenase E2 component (dihydrolipoyllysine-residue acetyltransferase): LPMP_210580, LPMP_352720.
  Pyruvate <=> L-Cysteine. L-Cysteine + H2O <=> Hydrogen sulfide + Pyruvate + Ammonia (R00782, EC 4.4.1.13). Catalysed by kynurenine---oxoglutarate transaminase / cysteine-S-conjugate beta-lyase / glutamine---phenylpyruvate transaminase: LPMP_331400.
  L-Cystine <=> Thiocysteine. L-Cystine + H2O <=> Pyruvate + Ammonia + Thiocysteine (R02408, EC 4.4.1.13). Catalysed by kynurenine---oxoglutarate transaminase / cysteine-S-conjugate beta-lyase / glutamine---phenylpyruvate transaminase: LPMP_331400.
  Pyruvate <=> Mercaptopyruvate. Mercaptopyruvate + Thioredoxin <=> Hydrogen sulfide + Pyruvate + Thioredoxin disulfide (R03105, EC 2.8.1.2). Catalysed by thiosulfate/3-mercaptopyruvate sulfurtransferase: MST-1 (LPMP_050950), MST-2 (LPMP_050970).
  L-Cysteine + [Enzyme]-cysteine <=> [Enzyme]-S-sulfanylcysteine. [Enzyme]-cysteine + L-Cysteine <=> [Enzyme]-S-sulfanylcysteine + L-Alanine (R07460, EC 2.8.1.7). Catalysed by cysteine desulfurase: LPMP_271050.
  2-Oxoglutarate <=> Succinyl-CoA. 2-Oxoglutarate + CoA + NAD+ <=> Succinyl-CoA + CO2 + NADH + H+ (R08549, EC 1.2.1.105). Catalysed by 2-oxoglutarate dehydrogenase E1 component: LPMP_270880, LPMP_353550; dihydrolipoyl dehydrogenase: GCVL-1, LPMP_312470, LPMP_312480, GCVL-2; 2-oxoglutarate dehydrogenase E2 component (dihydrolipoamide succinyltransferase): LPMP_282560.
  2-Methylprop-2-enoyl-CoA <=> (S)-3-Hydroxyisobutyryl-CoA. 2-Methylprop-2-enoyl-CoA + H2O <=> (S)-3-Hydroxyisobutyryl-CoA (R04224, EC 4.2.1.17). Catalysed by enoyl-CoA hydratase: LPMP_292330.
  (S)-3-Hydroxyisobutyryl-CoA <=> (S)-3-Hydroxyisobutyrate. (S)-3-Hydroxyisobutyryl-CoA + H2O <=> CoA + (S)-3-Hydroxyisobutyrate (R05064, EC 3.1.2.4). Catalysed by 3-hydroxyisobutyryl-CoA hydrolase: LPMP_323800.
  (S)-Methylmalonate semialdehyde <=> Methylmalonate. (S)-Methylmalonate semialdehyde + NAD+ + H2O <=> Methylmalonate + NADH + H+ (R03869, EC 1.2.1.3). Catalysed by aldehyde dehydrogenase (NAD+): ALDH2.

This pathway is Metabolic pathways - Leishmania panamensis.
KEGG pathway lpan01100
